A KEGG organism pathway
Organism: Pseudomonas putida DLL-E4 (Prokaryotes > Bacteria > other Gammaproteobacteria > Pseudomonas)
The steps and any description are KEGG's general ones. This genome's genes are matched to them by orthology.

Reactions:
  Homogentisate => 4-Maleylacetoacetate. Homogentisate + Oxygen <=> 4-Maleylacetoacetate (R02519, EC 1.13.11.5). Catalysed by homogentisate 1,2-dioxygenase: DW66_4837.
  4-Maleylacetoacetate <=> 4-Fumarylacetoacetate (R03181, EC 5.2.1.2). Catalysed by maleylacetoacetate isomerase: DW66_4835.
  4-Fumarylacetoacetate => Fumarate + Acetoacetate. Acetoacetate + Fumarate <=> 4-Fumarylacetoacetate + H2O (R01364, EC 3.7.1.2). Catalysed by fumarylacetoacetase: DW66_4836.
  Acrylic acid => Propenoyl-CoA. Acetyl-CoA + Acrylic acid <=> Acetate + Propenoyl-CoA (R05509, EC 2.8.3.12). Catalysed by glutaconate CoA-transferase, subunit A: DW66_4666; glutaconate CoA-transferase, subunit B: DW66_4665.
  Acrylamide => Acrylic acid. Acrylic acid + Ammonia <=> Acrylamide + H2O (R05551, EC 3.5.1.4). Catalysed by amidase: DW66_3077, DW66_3249.
  Phenylacetaldehyde => Phenylacetic acid. Phenylacetaldehyde + NAD+ + H2O <=> Phenylacetic acid + NADH + H+ (R02536, EC 1.2.1.39). Catalysed by phenylacetaldehyde dehydrogenase: DW66_2643, DW66_3203.
  2-Phenylacetamide => Phenylacetic acid. 2-Phenylacetamide + H2O <=> Phenylacetic acid + Ammonia (R02540, EC 3.5.1.4). Catalysed by amidase: DW66_3077, DW66_3249.

The pathway described above: Styrene degradation - Pseudomonas putida DLL-E4
KEGG pathway ppud00643
Class: Metabolism > Xenobiotics biodegradation and metabolism
